One subsystem of AGORA2 Staphylococcus aureus M1223, a genome-scale metabolic model of Staphylococcus aureus M1223, version 2.01: 20 reactions and 19 genes.

- ATP + 2-deoxy-D-ribose -> 2-deoxy-D-ribose 5-phosphate(2-) + ADP + H+ in the cytosol. Deoxyribokinase (EC 2.7.1.15), encoded by WWA_RS08125. Rhea 30874; KEGG R02750; MetaNetX MNXR97781.
- 2-deoxy-D-ribose 5-phosphate(2-) <-> Acetaldehyde + Glyceraldehyde 3-phosphate in the cytosol. 2-Deoxy-D-ribose-5-phosphate acetaldehyde-lyase (EC 4.1.2.4), encoded by WWA_RS07515 or WWA_RS17945. MetaNetX MNXR50871.
- Glyceraldehyde 3-phosphate + Sedoheptulose 7-phosphate <-> D-Erythrose 4-phosphate + D-Fructose 6-phosphate in the cytosol. Transaldolase (EC 2.2.1.2), encoded by 1169268.3.2396_41.peg. KEGG R01827; MetaNetX MNXR104715.
- Sedoheptulose 1,7-bisphosphate <-> Dihydroxyacetone phosphate + D-Erythrose 4-phosphate in the cytosol. Sedoheptulose 1,7-bisphosphate D-glyceraldehyde-3-phosphate-lyase (EC 4.1.2.13), encoded by WWA_RS17885 or WWA_RS06405. MetaNetX MNXR2186.
- D-Erythrose 4-phosphate + D-xylulose 5-phosphate(2-) <-> D-Fructose 6-phosphate + Glyceraldehyde 3-phosphate in the cytosol. Transketolase (EC 2.2.1.1), encoded by 1169268.3.1904_42.peg. KEGG R01830; MetaNetX MNXR104869.
- alpha-D-Ribose 5-phosphate + D-xylulose 5-phosphate(2-) <-> Glyceraldehyde 3-phosphate + Sedoheptulose 7-phosphate in the cytosol. Transketolase (EC 2.2.1.1), encoded by 1169268.3.1904_42.peg. MetaNetX MNXR104868.
- ATP + Sedoheptulose 7-phosphate -> ADP + H+ + Sedoheptulose 1,7-bisphosphate in the cytosol. ATPSedoheptulose 7-phosphate 1-phosphotransferase (EC 2.7.1.11), encoded by WWA_RS15610. MetaNetX MNXR4174.
- 2-Deoxy-D-ribose 1-phosphate <-> 2-deoxy-D-ribose 5-phosphate(2-) in the cytosol. 2-Deoxy-D-Ribose 1-Phosphate 1, 5-Phosphomutase Ec:5.4.2.7, encoded by WWA_RS07520. MetaNetX MNXR4396.
- D-Glucose 6-phosphate + NADP+ -> 6-phospho-D-glucono-1,5-lactone + H+ + NADPH in the cytosol. glucose 6-phosphate dehydrogenase, encoded by WWA_RS14725.
- 6-phospho-D-glucono-1,5-lactone + H2O -> 6-Phospho-D-gluconate + H+ in the cytosol. 6-Phosphogluconolactonase (EC 3.1.1.31), encoded by 1169268.3.2540_32.peg. Rhea 12559; KEGG R02035; MetaNetX MNXR102539.
- 6-Phospho-D-gluconate + NADP+ -> CO2 + NADPH + D-ribulose 5-phosphate(2-) in the cytosol. Phosphogluconate Dehydrogenase (EC 1.1.1.351, 1.1.1.44), encoded by 1169268.3.2136_18.peg. Rhea 10119; KEGG R01528; MetaNetX MNXR100389.
- D-ribulose 5-phosphate(2-) <-> D-xylulose 5-phosphate(2-) in the cytosol. Ribulose 5-Phosphate 3-Epimerase (EC 5.1.3.1), encoded by WWA_RS12905. KEGG R01529; MetaNetX MNXR104083.
- alpha-D-Ribose 5-phosphate <-> D-ribulose 5-phosphate(2-) in the cytosol. Ribose-5-Phosphate Isomerase (EC 5.3.1.6), encoded by WWA_RS05080. MetaNetX MNXR104084.
- ATP + D-gluconate -> 6-Phospho-D-gluconate + ADP + H+ in the cytosol. gluconokinase (EC 2.7.1.12), encoded by WWA_RS05905. Rhea 19436; KEGG R01737; MetaNetX MNXR100390.
- alpha-D-Ribose 1-phosphate <-> alpha-D-Ribose 5-phosphate in the cytosol. Phosphopentomutase (EC 5.4.2.-, 5.4.2.2, 5.4.2.7), encoded by WWA_RS07520. MetaNetX MNXR103115.
- ATP + alpha-D-Ribose 5-phosphate <-> AMP + H+ + 5-Phospho-alpha-D-ribose 1-diphosphate in the cytosol. Phosphoribosylpyrophosphate Synthetase (EC 2.7.6.1), encoded by WWA_RS09335. MetaNetX MNXR103215.
- ATP + D-ribose -> ADP + H+ + alpha-D-Ribose 5-phosphate in the cytosol. Ribokinase (EC 2.7.1.15), encoded by WWA_RS08125. MetaNetX MNXR103431.
- ATP + D-ribulose -> ADP + H+ + D-ribulose 5-phosphate(2-) in the cytosol. D-Ribulokinase (EC 2.7.1.47), encoded by WWA_RS09660.
- ATP + L-Ribulose -> ADP + H+ + L-Ribulose 5-phosphate in the cytosol. L-ribulokinase (L-ribulose) (EC 2.7.1.16), encoded by WWA_RS09660. MetaNetX MNXR5448.
- NAD+ + xylitol <-> H+ + NADH + D-xylulose in the cytosol. Xylitol Dehydrogenase (D-Xyulose-Forming) (EC 1.1.1.9), encoded by WWA_RS08045 or WWA_RS08065. MetaNetX MNXR84426.

Subsystem: Pentose phosphate pathway